Reactions with no subsystem in Acidaminococcus fermentans (strain ATCC 25085 / DSM 20731 / VR4) (part 1 of 4)
Subsystem of Path2Models BMID000000141191, a genome-scale metabolic model of Acidaminococcus fermentans (strain ATCC 25085 / DSM 20731 / VR4). It holds 543 reactions and 269 genes.

reaction | equation | compartment | EC | gene rule | PMID
R07464 | 4-methyl-5-(2-phosphonatooxyethyl)thiazole(2-) <-> C15815 + 1-deoxy-D-xylulose 5-phosphate(2-) + L-tyrosine zwitterion | intracellular | - | hydG | -
MNXR24802_i | 2-iminoacetate + 1-deoxy-D-xylulose 5-phosphate(2-) + a thiocarboxy-adenylated-[ThiS-Protein] <-> a ThiS sulfur-carrier protein + 2 H2O + (R,Z)- 2-(2-carboxy-4-methylthiazol-5(2H)-ylidene)ethyl phosphate | intracellular | 2.8.1.10 | - | -
MNXR24017_i | diphosphate(3-) + a carboxy-adenylated-[ThiS sulfur-carrier protein] <-> a ThiS sulfur-carrier protein + ATP | intracellular | 2.7.7.73 | - | -
MNXR62641_i | 2 H(+) + 2-Methyl-4-amino-5-hydroxymethylpyrimidine diphosphate + (R,Z)- 2-(2-carboxy-4-methylthiazol-5(2H)-ylidene)ethyl phosphate <-> diphosphate(3-) + CO(2) + thiamine(1+) monophosphate(2-) | intracellular | 2.5.1.3 | MetaCyc_GHUL_490_MONOMER | -
pyruvate:NAD+ 2-oxidoreductase (CoA-acetylating) | CoA + pyruvate + NAD(+) <-> NADH(2-) + CO(2) + acetyl-CoA(4-) | intracellular | 1.2.1.-, 1.2.1.51, 1.2.4.1, 1.8.1.4, 2.3.1.12 | pflB | -
MNXR22346_i | H2O + 3-[(3aS,4S,5R,7aS)-5-hydroxy-7a-methyl-1-oxo-octahydro-1H-inden-4-yl]-3-oxopropanoyl-CoA <-> H(+) + 3-[(3aS,4S,5R,7aS)-5-hydroxy-7a-methyl-1-oxo-octahydro-1H-indene-4-carboxylate + acetyl-CoA(4-) | intracellular | 3.1.2.- | - | -
MNXR63875_i | a biotinylated [BCCP dimer] + malonyl-CoA <-> a carboxylated-biotinylated [BCCP dimer] + acetyl-CoA(4-) | intracellular | 6.4.1.2 | - | -
MNXR20175_i | H(+) + a carboxylated-biotinylated [BCCP dimer] + ADP + phosphate <-> ATP + bicarbonate + a biotinylated [BCCP dimer] | intracellular | 6.3.4.14 | MetaCyc_GHUL_1769_MONOMER | -
R07641 | 2 H(+) + carbamoyl phosphate(2-) + 2 ADP + phosphate <-> NH4(+) + 2 ATP + bicarbonate | intracellular | 6.3.4.16, 6.3.5.5 | MetaCyc_GHUL_1370_MONOMER or MetaCyc_GHUL_1371_MONOMER | -
MNXR6776_i | oxaloacetate + phosphate <-> bicarbonate + phosphoenolpyruvate | intracellular | 4.1.1.31 | - | -
MNXR61852_i | H(+) + ADP + phosphate + malonyl-CoA <-> acetyl-CoA(4-) + ATP + bicarbonate | intracellular | 6.4.1.2 | MetaCyc_GHUL_1769_MONOMER | -
MNXR62331_i | H(+) + NADH(2-) + bicarbonate + propanoyl-CoA <-> CoA + H2O + NAD(+) + (S)-methylmalonate semialdehyde | intracellular | 1.2.1.27 | MetaCyc_GHUL_186_MONOMER | -
RXN-14056 | (R)-methylmalonate-semialdehyde <-> (S)-methylmalonate semialdehyde | intracellular | - | - | -
2-Oxoglutarate dehydrogenase complex | CoA + 2-oxoglutarate + NAD(+) <-> NADH(2-) + CO(2) + succinyl-CoA(5-) | intracellular | 1.2.1.52, 1.2.4.2, 1.8.1.4, 2.3.1.61 | ACFER_RS00415 or ACFER_RS00420 or ACFER_RS00425 or ACFER_RS00430 | -
2-oxoglutarate:[dihydrolipoyllysine-residue succinyltransferase]-lipoyllysine 2-oxidoreductase (decarboxylating, acceptor-succinylating) | 2 H(+) + 2-oxoglutarate + Enzyme N6-(lipoyl)lysine <-> CO(2) + [Dihydrolipoyllysine-residue succinyltransferase] S-succinyldihydrolipoyllysine | intracellular | 1.2.4.2 | ACFER_RS00415 or ACFER_RS00420 or ACFER_RS00425 or ACFER_RS00430 | -
RXN-13158.c | NAD(+) + (2R,3S)-3-isopropylmalate(2-) <-> NADH(2-) + CO(2) + 4-methyl-2-oxopentanoate | intracellular | 1.1.1.85 | leuB or MetaCyc_GHUL_162_MONOMER | -
3-methyl-2-oxobutanoate:NAD+ oxidoreductase (CoA-mehtylpropanoylating) | CoA + 3-methyl-2-oxobutanoate + NAD(+) <-> NADH(2-) + CO(2) + isobutyryl-CoA | intracellular | 1.2.1.25 | MetaCyc_GHUL_902_MONOMER | -
MNXR37316_i | a 3-oxo-cis-Δ9-hexadecenoyl-[acp] + CO(2) + holo-[acyl-carrier protein] <-> a cis-Δ7-tetradecenoyl-[acp] + a malonyl-[acp] | intracellular | 2.3.1.41 | MetaCyc_GHUL_1449_MONOMER | -
MNXR20967_i | H(+) + a trans-Δ3-cis-Δ7-tetradecenoyl-[acp] + NADPH <-> a cis-Δ7-tetradecenoyl-[acp] + NADP(+) | intracellular | 1.3.1.10 | - | -
MNXR23871_i | H(+) + NADPH + a 3-oxo-decanoyl-[acp] <-> NADP(+) + an (R)-3-hydroxydecanoyl-[acp] | intracellular | 1.1.1.100 | MetaCyc_GHUL_1447_MONOMER | -
MNXR20342_i | H2O + a trans-Δ2-decenoyl-[acp] <-> an (R)-3-hydroxydecanoyl-[acp] | intracellular | 4.2.1.59 | - | -
MNXR64085_i | H(+) + a cis,cis-delta11,29-3-oxo-C48:2-[acp] + NADPH <-> a cis,cis-delta11,29-3-hydroxy C48:2-[acp] + NADP(+) | intracellular | 1.1.1.100 | MetaCyc_GHUL_1447_MONOMER | -
MNXR37828_i | 3 H(+) + NADP(+) + divinyl protochlorophyllide a <-> NADPH + 131-oxo-magnesium-protoporphyrin IX 13-monomethyl ester | intracellular | 1.14.13.- | - | -
MNXR37827_i | 3 H(+) + NADP(+) + 131-oxo-magnesium-protoporphyrin IX 13-monomethyl ester <-> NADPH + 131-hydroxy-magnesium-protoporphyrin IX 13-monomethyl ester | intracellular | 1.14.13.- | - | -
MNXR52397_i | H2O + NADPH + magnesium-protoporphyrin IX 13-monomethyl ester <-> 3 H(+) + NADP(+) + 131-hydroxy-magnesium-protoporphyrin IX 13-monomethyl ester | intracellular | 1.14.13.- | - | -
MNXR64037_i | H(+) + a cis,cis-delta9,21-3-oxo-C40:2-[acp] + NADPH <-> a cis,cis-delta9,21-3-hydroxyC40:2-[acp] + NADP(+) | intracellular | 1.1.1.100 | MetaCyc_GHUL_1447_MONOMER | -
MNXR64074_i | H(+) + a cis,cis-delta21,39-3-oxo-C58:2-[acp] + NADPH <-> a cis,cis-delta21,39-3-hydroxyC58:2-[acp] + NADP(+) | intracellular | 1.1.1.100 | MetaCyc_GHUL_1447_MONOMER | -
MNXR22342_i | H(+) + NADPH + 3-[(3aS,4S,7aS)-7a-methyl-1,5-dioxo-octahydro-1H-inden-4-yl]propanoyl-CoA <-> 5-hydroxy-3-[(3aS,4S,5R,7aS)-7a-methyl-1,5-dioxo-octahydro-1H-inden-4-yl]propanoyl-CoA + NADP(+) | intracellular | 1.1.1.145 | - | -
MNXR62680_i | AH2 + (2E)-3-[(3aS,4S,5R,7aS)-5-hydroxy-7a-methyl-1-oxo-octahydro-1H-inden-4-yl]prop-2-enoyl-CoA <-> 5-hydroxy-3-[(3aS,4S,5R,7aS)-7a-methyl-1,5-dioxo-octahydro-1H-inden-4-yl]propanoyl-CoA + an oxidized electron acceptor | intracellular | 1.3.99.- | MetaCyc_GHUL_1638_MONOMER | -
MNXR62255_i | 2 H(+) + ascorbate + an oxidized electron acceptor <-> AH2 + Ascorbate radical | intracellular | - | - | -
MNXR63289_i | H(+) + 2-acetyllactate + an oxidized electron acceptor <-> CO(2) + butane-2,3-dione + AH2 | intracellular | - | - | -
MNXR57578_i | 2 H(+) + 2-iminoacetate + 5'-deoxyadenosine + L-methionine zwitterion + 4-methylphenol + an oxidized electron acceptor <-> S-adenosyl-L-methionine + AH2 + L-tyrosine zwitterion | intracellular | 4.1.99.19 | MetaCyc_GHUL_234_MONOMER | -
MNXR63676_i | AH2 + benzoylsuccinyl-CoA <-> 2-carboxymethyl-3-hydroxyphenylpropionyl-CoA + an oxidized electron acceptor | intracellular | - | MetaCyc_GHUL_836_MONOMER | -
AMP,sulfite:acceptor oxidoreductase (adenosine-5'-phosphosulfate-forming) | 2 H(+) + AMP + HSO(3)(-) + an oxidized electron acceptor <-> AH2 + adenosine 5'-phosphosulfate | intracellular | 1.8.99.2 | MetaCyc_GHUL_981_MONOMER | -
(R)-2-hydroxy-acid:acceptor 2-oxidoreductase | pyruvate + AH2 <-> (R)-lactate + an oxidized electron acceptor | intracellular | 1.1.99.6 | MetaCyc_GHUL_75_MONOMER or MetaCyc_GHUL_80_MONOMER or MetaCyc_GHUL_1030_MONOMER or MetaCyc_GHUL_1579_MONOMER or MetaCyc_GHUL_2108_MONOMER | -
MNXR61920_i | 2 H(+) + 2 a reduced c-type cytochrome + pyruvate <-> 2 ferricytochrome c + (R)-lactate | intracellular | 1.1.2.4 | MetaCyc_GHUL_741_MONOMER or MetaCyc_GHUL_1091_MONOMER | -
MNXR20781_i | S-adenosyl-L-methionine + an inactive ribonucleoside triphosphate reductase <-> an active ribonucleoside triphosphate reductase + 5'-deoxyadenosine + L-methionine zwitterion | intracellular | 1.97.1.- | MetaCyc_GHUL_1259_MONOMER or MetaCyc_GHUL_1880_MONOMER | -
MNXR49917_i | S-adenosyl-L-methionine + a reduced flavodoxin + a [formate C acetyltransferase]-glycine <-> a [formate C acetyltransferase]-glycin -2-yl radical + a flavodoxin semiquinone + 5'-deoxyadenosine + L-methionine zwitterion | intracellular | 1.97.1.4 | MetaCyc_GHUL_838_MONOMER | -
MNXR57577_i | 3 H(+) + 5'-deoxyadenosine + formate + L-methionine zwitterion + 4-amino-2-methyl-5-phosphonatomethylpyrimidine(2-) + carbon monoxide <-> S-adenosyl-L-methionine + 5-amino-1-(5-phosphonato-D-ribosyl)imidazol-3-ium | intracellular | 4.1.99.17 | MetaCyc_GHUL_515_MONOMER | -
S-adenosyl-L-methionine:uroporphyrinogen-III C-methyltransferase | H(+) + S-adenosyl-L-homocysteine + precorrin-1(8-) <-> S-adenosyl-L-methionine + uroporphyrinogen III(8-) | intracellular | 2.1.1.107 | MetaCyc_GHUL_318_MONOMER | -
MNXR6043_i | S-adenosyl-L-homocysteine + precorrin-2(7-) <-> S-adenosyl-L-methionine + precorrin-1(8-) | intracellular | 2.1.1.107 | MetaCyc_GHUL_318_MONOMER | -
MNXR49698_i | S-adenosyl-L-homocysteine + a methylated methyl acceptor <-> S-adenosyl-L-methionine + a demethylated methyl acceptor | intracellular | 2.1.1.- | - | -
MNXR24845_i | S-adenosyl-L-homocysteine + N7-methylguanine46 in tRNA <-> guanine46 in tRNA + S-adenosyl-L-methionine | intracellular | 2.1.1.33 | MetaCyc_GHUL_124_MONOMER | -
S-adenosyl-L-methionine:tRNA 5-methylaminomethyl-2-thiouridine methyltransferase | H(+) + S-adenosyl-L-homocysteine + tRNA containing 5-methylaminomethyl-2-thiouridylate <-> S-adenosyl-L-methionine + a tRNA containing 5-aminomethyl-2-thiouridine | intracellular | 2.1.1.61 | MetaCyc_GHUL_40_MONOMER | -
R02961 | H(+) + DNA-6-Methyl-Amino-Purines + S-adenosyl-L-homocysteine <-> DNA-Adenines + S-adenosyl-L-methionine | intracellular | 2.1.1.72 | MetaCyc_GHUL_446_MONOMER or MetaCyc_GHUL_1270_MONOMER | -
MNXR24120_i | 2 H(+) + an epoxyqueuosine34 in tRNA + adenine + L-methionine zwitterion <-> a 7-aminomethyl-7-deazaguanosine34 in tRNA + S-adenosyl-L-methionine | intracellular | 2.4.99.17 | MetaCyc_GHUL_1585_MONOMER | -
MNXR63854_i | 7-ammoniomethyl-7-deazaguanine + a guanine34 in tRNA <-> a 7-aminomethyl-7-deazaguanosine34 in tRNA + guanine | intracellular | 2.4.2.29 | MetaCyc_GHUL_1584_MONOMER | -
MNXR24172_i | H2O + guanosine <-> aldehydo-D-ribose + guanine | intracellular | 3.2.2.1 | MetaCyc_GHUL_884_MONOMER | -
MNXR6175_i | H2O + uridine <-> uracil + aldehydo-D-ribose | intracellular | 3.2.2.3 | MetaCyc_GHUL_884_MONOMER | -
MNXR24255_i | beta-D-ribose <-> aldehydo-D-ribose | intracellular | - | - | -
MNXR5507_i | H2O + cytidine <-> aldehydo-D-ribose + cytosine | intracellular | 3.2.2.- | - | -
MNXR62085_i | H(+) + queuine + a guanine34 in tRNA <-> guanine + queuosine at position 34 of a tRNA | intracellular | 2.4.2.29 | MetaCyc_GHUL_1584_MONOMER | -
MNXR49556_i | an epoxyqueuosine34 in tRNA <-> queuosine at position 34 of a tRNA | intracellular | - | - | -
MNXR49040_i | H(+) + biotin + 2 5'-deoxyadenosine + 2 L-methionine zwitterion + an unsulfurated sulfur acceptor <-> dethiobiotin(1-) + 2 S-adenosyl-L-methionine + S-sulfanyl-[acceptor] | intracellular | 2.8.1.6 | MetaCyc_GHUL_1596_MONOMER | -
MNXR49618_i | an L-cysteine desulfurase + S-sulfanyl-[acceptor] <-> an [L-cysteine desulfurase]-S-sulfanyl-L-cysteine + a sulfur acceptor | intracellular | - | MetaCyc_GHUL_41_MONOMER | -
MNXR22265_i | AMP + an L-cysteine desulfurase + a thiocarboxy-adenylated-[ThiS-Protein] <-> an [L-cysteine desulfurase]-S-sulfanyl-L-cysteine + a carboxy-adenylated-[ThiS sulfur-carrier protein] | intracellular | - | - | -
MNXR24160_i | L-cysteine zwitterion + an L-cysteine desulfurase <-> L-alanine zwitterion + an [L-cysteine desulfurase]-S-sulfanyl-L-cysteine | intracellular | 2.8.1.7 | MetaCyc_GHUL_41_MONOMER | -
MNXR62633_i | H(+) + L-cysteine zwitterion + a sulfur acceptor <-> L-alanine zwitterion + S-sulfanyl-[acceptor] | intracellular | 2.8.1.7 | MetaCyc_GHUL_41_MONOMER | -
MNXR49832_i | L-cysteine zwitterion + a [ThiI sulfur-carrier protein]-L-cysteine <-> a [ThiI sulfur-carrier protein]-S-sulfanylcysteine + L-alanine zwitterion | intracellular | 2.8.1.7 | MetaCyc_GHUL_41_MONOMER | -
MNXR24016_i | a ThiI sulfur-carrier protein + AMP + a thiocarboxy-adenylated-[ThiS-Protein] <-> a [ThiI sulfur-carrier protein]-S-sulfanylcysteine + a carboxy-adenylated-[ThiS sulfur-carrier protein] | intracellular | - | - | -
MNXR37816_i | H(+) + S-adenosyl-L-methionine + cobalt-precorrin-3 <-> S-adenosyl-L-homocysteine + cobalt-precorrin-4 | intracellular | 2.1.1.131 | MetaCyc_GHUL_678_MONOMER | -
MNXR710_i | H(+) + S-adenosyl-L-homocysteine + menaquinol-8 <-> S-adenosyl-L-methionine + 2-demethylmenaquinol-8 | intracellular | 2.1.1.163 | MetaCyc_GHUL_2110_MONOMER | -
MNXR57541_i | H(+) + S-adenosyl-L-homocysteine + N1-methylguanine9 in tRNA <-> guanine9 in tRNA + S-adenosyl-L-methionine | intracellular | 2.1.1.221 | MetaCyc_GHUL_498_MONOMER | -
MNXR57540_i | H(+) + S-adenosyl-L-homocysteine + N1-methylguanine37 in tRNA <-> guanine37 in tRNA + S-adenosyl-L-methionine | intracellular | 2.1.1.228 | MetaCyc_GHUL_498_MONOMER | -
MNXR61744_i | H2O + a protein with N-terminal methionine <-> L-methionine zwitterion + a peptide | intracellular | 3.4.11.18 | MetaCyc_GHUL_1624_MONOMER | -
O-acetyl-L-homoserine:methanethiol 3-amino-3-carboxypropyltransferase | H(+) + acetate + L-methionine zwitterion <-> methanethiol + O-acetyl-L-homoserine zwitterion | intracellular | 2.5.1.49, 4.2.99.10 | MetaCyc_GHUL_175_MONOMER or MetaCyc_GHUL_1602_MONOMER or MetaCyc_GHUL_71_MONOMER | -
RXN-14007 | 1-methylthio-xylulose 5-phosphate: C6H11O7PS + 2 H(+) <-> 1-deoxy-D-xylulose 5-phosphate(2-) + methanethiol | intracellular | - | - | -
MNXR2930_i | H(+) + 2 L-methionine zwitterion <-> S-methyl-L-methionine zwitterion + homocysteine zwitterion | intracellular | 2.1.1.10 | MetaCyc_GHUL_1923_MONOMER or MetaCyc_GHUL_1420_MONOMER | -
Cystathionine L-homocysteine-lyase (deaminating) | H2O + cystathionine <-> homocysteine zwitterion + NH4(+) + pyruvate | intracellular | 4.4.1.8 | ACFER_RS10560 | -
L-glutamate:ferredoxin oxidoreductase (deaminating) | 3 H(+) + NH4(+) + 2 reduced ferredoxin + 2-oxoglutarate <-> 2 oxidized ferredoxin + H2O + L-glutamate | intracellular | 1.4.7.1 | MetaCyc_GHUL_1382_MONOMER | -
hydrogen:ferredoxin oxidoreductase | 2 H(+) + reduced ferredoxin <-> oxidized ferredoxin + H2 | intracellular | 1.12.7.2, 1.12.99.- | MetaCyc_GHUL_2034_MONOMER | -
R09094 | H(+) + formate <-> CO(2) + H2 | intracellular | - | - | -
MNXR3068_i | D-threo-isocitrate(3-) + NAD(+) <-> NADH(2-) + CO(2) + 2-oxoglutarate | intracellular | 1.1.1.286, 1.1.1.41 | MetaCyc_GHUL_2047_MONOMER | -
MNXR19607_i | 2 H(+) + a [2-oxoglutarate dehydrogenase E2 protein] N6-lipoyl-L-lysine + 2-oxoglutarate <-> a [2-oxoglutarate dehydrogenase E2 protein] N6-S-succinyldihydrolipoyl-L-lysine + CO(2) | intracellular | 1.2.4.2 | - | -
MNXR63852_i | H(+) + a [2-oxoglutarate dehydrogenase E2 protein] N6-dihydrolipoyl-L-lysine + succinyl-CoA <-> CoA + a [2-oxoglutarate dehydrogenase E2 protein] N6-S-succinyldihydrolipoyl-L-lysine | intracellular | 2.3.1.61 | - | -
MNXR37931_i | a cis-Δ3-decenoyl-[acp] + a malonyl-[acp] <-> a 3-oxo-cis-Δ5-dodecenoyl-[acp] + CO(2) + holo-[acyl-carrier protein] | intracellular | - | MetaCyc_GHUL_1444_MONOMER | -
MNXR24130_i | H(+) + a 3-oxo-cis-Δ5-dodecenoyl-[acp] + NADPH <-> a 3R-hydroxy cis Δ5-dodecenoyl-[acp] + NADP(+) | intracellular | 1.1.1.100 | MetaCyc_GHUL_1447_MONOMER | -
MNXR24131_i | a trans-Δ3-cis-Δ5-dodecenoyl-[acp] + H2O <-> a 3R-hydroxy cis Δ5-dodecenoyl-[acp] | intracellular | 4.2.1.59 | MetaCyc_GHUL_1755_MONOMER | -
MNXR23868_i | H(+) + NADPH + a 3-oxo-octanoyl-[acp] <-> a (R)-3-hydroxyoctanoyl-[acp] + NADP(+) | intracellular | 1.1.1.100 | MetaCyc_GHUL_1447_MONOMER | -
MNXR20007_i | H2O + a trans oct-2-enoyl-[acp] <-> a (R)-3-hydroxyoctanoyl-[acp] | intracellular | 4.2.1.59 | - | -
2-dehydro-D-gluconate:NADP+ 2-oxidoreductase | H(+) + NADPH + 2,5-didehydro-D-gluconate <-> NADP(+) + 2-dehydro-D-gluconate | intracellular | 1.1.1.274 | MetaCyc_GHUL_553_MONOMER | -
MNXR64040_i | H(+) + a cis,cis-delta7,19-3-oxo-C38:2-[acp] + NADPH <-> a cis,cis-delta7,19-3-hydroxyC38:2-[acp] + NADP(+) | intracellular | 1.1.1.100 | MetaCyc_GHUL_1447_MONOMER | -
MNXR24442_i | NADPH + a 3-oxo-behenoyl-[acp] <-> NADP(+) + a (R)-3-hydroxybehenoyl-[acp] | intracellular | 1.1.1.100 | MetaCyc_GHUL_1447_MONOMER | -
MNXR24505_i | H2O + a trans-docos-2-enoyl-[acp] <-> a (R)-3-hydroxybehenoyl-[acp] | intracellular | 4.2.1.- | - | -
RXN0-7021 | 2-dehydro-L-idonate + NADPH + H(+) <-> L-idonate + NADP(+) | intracellular | - | MetaCyc_GHUL_80_MONOMER | -
RXN0-7020 | 2,5-didehydro-D-gluconate + NADPH + H(+) <-> 2-dehydro-L-idonate + NADP(+) | intracellular | - | MetaCyc_GHUL_553_MONOMER | -
MNXR21510_i | H(+) + a 3-oxo-pimelyl-[acp] methyl ester + NADPH <-> a 3R-hydroxypimelyl-[acp] methyl ester + NADP(+) | intracellular | 1.1.1.100 | MetaCyc_GHUL_1447_MONOMER | -
MNXR64011_i | H(+) + a cis,cis-delta13,31-3-oxo-C50:2-[acp] + NADPH <-> a cis,cis-delta13,31-3-hydroxy C50:2-[acp] + NADP(+) | intracellular | 1.1.1.100 | MetaCyc_GHUL_1447_MONOMER | -
MNXR19616_i | H(+) + NADPH + a 3-oxoacyl-[acp] <-> NADP(+) + a (3R)-3-hydroxyacyl-[acyl-carrier protein] | intracellular | 1.1.1.100 | MetaCyc_GHUL_1447_MONOMER | -
MNXR19611_i | H2O + a trans-2-enoyl-[acyl-carrier protein] <-> a (3R)-3-hydroxyacyl-[acyl-carrier protein] | intracellular | 4.2.1.59 | MetaCyc_GHUL_1755_MONOMER | -
primary_alcohol:NADP+ oxidoreductase | H(+) + aldehyde + NADPH <-> NADP(+) + a primary alcohol | intracellular | 1.1.1.2, 1.1.1.71 | MetaCyc_GHUL_942_MONOMER | -
MNXR37387_i | a primary alcohol + 2 an oxidized cytochrome c550 <-> aldehyde + 2 a reduced cytochrome c550 | intracellular | 1.1.2.8 | MetaCyc_GHUL_942_MONOMER | -
RCH2NH2:oxygen oxidoreductase(deaminating)(flavin-containing) | H2O + dioxygen + an alkylamine <-> H(+) + NH4(+) + hydrogen peroxide + aldehyde | intracellular | 1.4.3.10, 1.4.3.12, 1.4.3.21, 1.4.3.22, 1.4.3.4, 1.4.3.5, 1.4.3.8 | MetaCyc_GHUL_1245_MONOMER | -
alcohol:azurin oxidoreductase | a primary alcohol + an oxidized azurin <-> aldehyde + a reduced azurin | intracellular | 1.1.9.1 | MetaCyc_GHUL_942_MONOMER | -
MNXR37386_i | 2 an oxidized cytochrome cL + a primary alcohol <-> 2 a reduced cytochrome cL + aldehyde | intracellular | 1.1.2.7 | MetaCyc_GHUL_942_MONOMER | -
aldehyde:NADP+ oxidoreductase | H2O + aldehyde + NADP(+) <-> 2 H(+) + NADPH + fatty acid anion | intracellular | 1.2.1.4, 1.2.1.5 | MetaCyc_GHUL_186_MONOMER | -
MNXR61872_i | H2O + an N-acylated aliphatic-L-amino acid <-> fatty acid anion + an aliphatic L-amino acid | intracellular | 3.5.1.14 | MetaCyc_GHUL_33_MONOMER or MetaCyc_GHUL_282_MONOMER or MetaCyc_GHUL_1879_MONOMER | -
N-Acyl-D-amino acid amidohydrolase | H2O + a N-acyl-D-amino acid <-> fatty acid anion + a D-amino acid | intracellular | 3.5.1.81 | MetaCyc_GHUL_2070_MONOMER | -
MNXR21402_i | N-acetylmuramoyl-L-alanyl-D-isoglutaminyl-N-(β-D-asparatyl)-L-lysyl-D-alanine-diphosphoundecaprenyl-N-acetylglucosamine + NH4(+) <-> N-acetylmuramoyl-L-alanyl-D-isoglutaminyl-N-(β-D-asparaginyl)-L-lysyl-D-alanine-diphosphoundecaprenyl-N-acetylglucosamine + H2O | intracellular | - | - | -
MNXR62355_i | H(+) + a peptidoglycan dimer (tetrapeptide) + Undecaprenyl diphosphate <-> 2 N-acetylmuramoyl-L-alanyl-D-isoglutaminyl-N-(β-D-asparaginyl)-L-lysyl-D-alanine-diphosphoundecaprenyl-N-acetylglucosamine | intracellular | 2.4.1.129 | MetaCyc_GHUL_126_MONOMER or MetaCyc_GHUL_627_MONOMER or MetaCyc_GHUL_1898_MONOMER | -
MNXR21404_i | H(+) + N-acetylmuramoyl-L-alanyl-D-glutamyl-L-lysyl-D-alanine-diphosphoundecaprenyl-N-acetylglucosamine + NH4(+) <-> H(+) + N-acetylmuramoyl-L-alanyl-D-isoglutaminyl-L-lysyl-D-alanyl-diphosphoundecaprenyl-N-acetylglucosamine + H2O | intracellular | - | - | -
MNXR21403_i | H(+) + N-acetylmuramoyl-L-alanyl-D-isoglutaminyl-N-(β-D-asparatyl)-L-lysyl-D-alanine-diphosphoundecaprenyl-N-acetylglucosamine + ADP + phosphate <-> N-acetylmuramoyl-L-alanyl-D-isoglutaminyl-L-lysyl-D-alanyl-diphosphoundecaprenyl-N-acetylglucosamine + ATP + D-aspartate(1-) | intracellular | 6.3.1.12 | - | -
MNXR24226_i | H(+) + NH4(+) <-> NH4(+) | intracellular | - | - | -
MNXR37222_i | 4 H(+) + H2O + 4 porphobilinogen(1-) <-> 4 H(+) + 4 NH4(+) + hydroxymethylbilane | intracellular | 2.5.1.61 | MetaCyc_GHUL_317_MONOMER | -
2,3-diaminopropanoate ammonia-lyase (adding water; pyruvate-forming) | H(+) + 3-amino-L-alanine + H2O <-> 2 NH4(+) + pyruvate | intracellular | 4.3.1.15 | MetaCyc_GHUL_2073_MONOMER | -
MNXR62931_i | H(+) + 2-iminoacetate + H2O <-> NH4(+) + glyoxylate | intracellular | 1.4.3.19 | - | -
MNXR63351_i | 2 H(+) + H2O + dioxygen + 4-Imidazolone-5-propanoate <-> NH4(+) + formate + 4-oxoglutaramate | intracellular | - | - | -
Formyl-L-methionyl peptide amidohydrolase | H2O + formyl-L-methionyl peptide <-> H(+) + formate + methionyl peptide | intracellular | 3.5.1.88 | MetaCyc_GHUL_325_MONOMER | -
MNXR22734_i | ADP + an N10-formyl-tetrahydrofolate + phosphate <-> a tetrahydrofolate-glutamate + ATP + formate | intracellular | 6.3.4.3 | MetaCyc_GHUL_246_MONOMER | -
glycinamide ribonucleotide transformylase | H(+) + N(2)-formyl-N(1)-(5-phospho-D-ribosyl)glycinamide(2-) + ADP + phosphate <-> ATP + formate + N(1)-(5-phospho-D-ribosyl)glycinamide(1-) | intracellular | 2.1.2.- | MetaCyc_GHUL_1333_MONOMER | -
MNXR22864_i | H2O + formyl-isoglutamine <-> formate + L-isoglutamine | intracellular | - | - | -
MNXR37108_i | a tetrahydrofolate-glutamate + ATP + L-glutamate <-> a tetrahydrofolate-glutamate + ADP + phosphate | intracellular | 6.3.2.17 | MetaCyc_GHUL_422_MONOMER | -
MNXR37249_i | H2O + 4-aminoimidazole <-> 2 H(+) + NH4(+) + 4-imidazolone | intracellular | 3.5.4.8 | - | -
MNXR37275_i | H(+) + H2O + 4-imidazolone <-> N-formimidoylglycine zwitterion | intracellular | 3.5.2.- | - | -
MNXR20390_i | a [glycine-cleavage complex H protein] N6-aminomethyldihydrolipoyl-L-lysine + (6S)-5,6,7,8-tetrahydrofolate <-> a [glycine-cleavage complex H protein] N6-dihydrolipoyl-L-lysine + NH4(+) + (6R)-5,10-methylenetetrahydrofolate | intracellular | 2.1.2.10 | - | -
MNXR23378_i | H(+) + NADH(2-) + a [glycine-cleavage complex H protein] N6-lipoyl-L-lysine <-> a [glycine-cleavage complex H protein] N6-dihydrolipoyl-L-lysine + NAD(+) | intracellular | 1.8.1.4 | - | -
MNXR23954_i | H(+) + NADH(2-) + a trans hexadecenoyl-[acp] <-> a palmitoyl-[acp] + NAD(+) | intracellular | 1.3.1.9 | - | -
MNXR63788_i | H(+) + a palmitoyl-[acp] + malonyl-CoA <-> a 3-oxo-stearoyl-[acp] + CoA + CO(2) | intracellular | 2.3.1.41 | MetaCyc_GHUL_1444_MONOMER or MetaCyc_GHUL_1449_MONOMER | -
MNXR23932_i | H(+) + a 3-oxo-stearoyl-[acp] + NADPH <-> a (R)-3-hydroxystearoyl-[acp] + NADP(+) | intracellular | 1.1.1.100 | - | -
MNXR23933_i | a trans-octadec-2-enoyl-[acp] + H2O <-> a (R)-3-hydroxystearoyl-[acp] | intracellular | 4.2.1.59 | - | -
5-dehydro-D-gluconate:NADP+ 2-oxidoreductase | H(+) + NADPH + 2,5-didehydro-D-gluconate <-> NADP(+) + 5-dehydro-D-gluconate | intracellular | 1.1.1.-, 1.1.1.215 | MetaCyc_GHUL_80_MONOMER | -
MNXR20331_i | H(+) + a trans-2-enoyl-[acyl-carrier protein] + NADPH <-> NADP(+) + a 2,3,4-saturated fatty acyl-[acp] | intracellular | 1.3.1.10 | - | -
MNXR20330_i | H(+) + NADH(2-) + a trans-2-enoyl-[acyl-carrier protein] <-> a 2,3,4-saturated fatty acyl-[acp] + NAD(+) | intracellular | 1.3.1.9 | - | -
MNXR36837_i | CO(2) + a 3-oxoacyl-[acp] + holo-[acyl-carrier protein] <-> a 2,3,4-saturated fatty acyl-[acp] + a malonyl-[acp] | intracellular | 2.3.1.41 | MetaCyc_GHUL_1449_MONOMER | -
MNXR63931_i | a 1,2-diacylglycerol-3-phosphate + holo-[acyl-carrier protein] <-> 1-acyl-sn-glycerol 3-phosphate + a 2,3,4-saturated fatty acyl-[acp] | intracellular | 2.3.1.51 | - | -
acyl-ACP:1-acyl-sn-glycerol-3-phosphate 2-O-acyltransferase | a 1,2-diacylglycerol-3-phosphate + holo-[acyl-carrier protein] <-> 1-acyl-sn-glycerol 3-phosphate + acyl-[acyl-carrier protein] | intracellular | 2.3.1.51 | MetaCyc_GHUL_1295_MONOMER | -
MNXR61508_i | CO(2) + a 3-oxoacyl-[acp] + holo-[acyl-carrier protein] <-> a malonyl-[acp] + acyl-[acyl-carrier protein] | intracellular | 2.3.1.41 | MetaCyc_GHUL_1444_MONOMER or MetaCyc_GHUL_1449_MONOMER | -
MNXR64033_i | a cis-delta7-C26:1-[acp] + a malonyl-[acp] <-> a cis-delta9-3-oxo-C28:1-[acp] + CO(2) + holo-[acyl-carrier protein] | intracellular | 2.3.1.41 | MetaCyc_GHUL_1449_MONOMER | -
MNXR64035_i | H(+) + a cis-delta9-3-oxo-C28:1-[acp] + NADPH <-> a cis-delta9-3-hydroxyC28:1-[acp] + NADP(+) | intracellular | 1.1.1.100 | MetaCyc_GHUL_1447_MONOMER | -